Arginine and proline metabolism in Treponema pallidum subsp. pallidum
Subsystem of 161.90 (emmamglass/PATHGENN), a genome-scale metabolic model of Treponema pallidum subsp. pallidum. It holds 10 reactions and 8 genes.
The model file names no subsystems; reactions are grouped by the subsystem or pathway that their identifiers have in BiGG, VMH, KEGG or MetaCyc, so a group may be only a fragment of its pathway.
Gene identifiers with a prefix, such as lagg:B0E33_10030, appear to be sequence matches in KEGG and can belong to other species.

reaction | equation | compartment | EC | gene rule | PMID
4-Guanidinobutanamide amidohydrolase | 4-Guanidinobutanamide + H2O => 4-Guanidinobutanoate + NH3 | cytosol | 3.5.1.4 | lagg:B0E33_10030 or vei:Veis_0353 | -
L-erythro-4-Hydroxyglutamate:2-oxoglutarate aminotransferase | (2S,4R)-2-amino-4-hydroxypentanedioate + 2-Oxoglutarate <=> (2R)-2-hydroxy-4-oxopentanedioate + L-Glutamate | cytosol | 2.6.1.1, 2.6.1.23 | tpu:TPADAL_0223 | -
ATP-L-glutamate 5-phosphotransferase | ATP + L-Glutamate <=> L-Glutamyl 5-phosphate + ADP | cytosol | 2.7.2.11 | tpa:TP_0351 | -
Glutamate-5-Semialdehyde Dehydrogenase, Glyoxysome | NADPH + H+ + L-Glutamyl 5-phosphate => L-Glutamate5-semialdehyde + NADP + Phosphate | cytosol | 1.2.1.41 | tpw:TPANIC_0350 | -
Amino-Acid N-Acetyltransferase | Acetyl-CoA + L-Glutamate => N-Acetyl-L-glutamate + CoA + H+ | cytosol | 2.3.1.1 | sxi:SXIM_37120 | -
1-pyrroline-5-carboxylate reductase | L-Proline + NADP <=> 1-Pyrroline-5-carboxylate + NADPH + 2 H+ | cytosol | 1.5.1.2 | tpa:TP_0797 | -
1-pyrroline-5-carboxylate reductase | NAD + L-Proline <=> NADH + 2 H+ + 1-Pyrroline-5-carboxylate | cytosol | 1.5.1.2 | tpa:TP_0797 | -
HPROa | trans-4-Hydroxy-L-proline + NAD <=> 3-Hydroxy-L-1-pyrroline-5-carboxylate + NADH + 2 H+ | cytosol | 1.5.1.2 | tpa:TP_0797 | -
L-hydroxyproline dehydrogenase (NADP) | NADP + trans-4-Hydroxy-L-proline <=> NADPH + 2 H+ + 3-Hydroxy-L-1-pyrroline-5-carboxylate | cytosol | 1.5.1.2 | tpa:TP_0797 | -
Urea-1-carboxylate amidohydrolase | Allophanate + H2O + 3 H+ => 2 CO2 + 2 NH3 | cytosol | 3.5.1.54 | ndp:E2C04_14660 | -

Genes: lagg:B0E33_10030, vei:Veis_0353, tpu:TPADAL_0223, tpa:TP_0351, sxi:SXIM_37120, tpa:TP_0797, ndp:E2C04_14660, tpw:TPANIC_0350